One subsystem of Slividans (jrvalverde/adyn), a genome-scale metabolic model of Streptomyces coelicolor A3(2): 238 reactions and 56 genes (part 2 of 2).

118. 3-hydroxyacyl-[acyl-carrier-protein] dehydratase (ante-iso-C17:0), EC 4.2.1.58
   (R)-3-Hydroxyante-isoheptadecanoyl-[acyl-carrier protein] => H2O + trans-ante-isoheptadec-2-enoyl-[acyl-carrier protein]  (cytoplasm)

119. enoyl-[acyl-carrier-protein] reductase (NADH) (ante-iso-C17:0), EC 1.3.1.9
   H+ + NADH + trans-ante-isoheptadec-2-enoyl-[acyl-carrier protein] => NAD+ + Ante-isoheptadecanoyl-ACP (ante-iso-C17:0ACP)  (cytoplasm)
   Genes: SCO1814

120. enoyl-[acyl-carrier-protein] reductase (NADPH) (ante-iso-C17:0), EC 1.3.1.10
   NADPH + H+ + trans-ante-isoheptadec-2-enoyl-[acyl-carrier protein] => NADP+ + Ante-isoheptadecanoyl-ACP (ante-iso-C17:0ACP)  (cytoplasm)
   Genes: SCO1814

121. enoyl-[acyl-carrier-protein] reductase (NADPH) (ante-iso-C15:0), EC 1.3.1.10
   NADPH + H+ + trans-ante-isopentadec-2-enoyl-[acyl-carrier protein] => NADP+ + Ante-isopentadecanoyl-ACP (ante-iso-C15:0ACP)  (cytoplasm)
   Genes: SCO1814

122. enoyl-[acyl-carrier-protein] reductase (NADPH) (ante-iso-C13:0), EC 1.3.1.10
   NADPH + H+ + trans-ante-isotridec-2-enoyl-[acyl-carrier protein] => NADP+ + Ante-isotridecanoyl-ACP (ante-iso-C13:0ACP)  (cytoplasm)
   Genes: SCO1814

123. enoyl-[acyl-carrier-protein] reductase (NADPH) (ante-iso-C11:0), EC 1.3.1.10
   NADPH + H+ + trans-ante-isoundec-2-enoyl-[acyl-carrier protein] => NADP+ + Ante-isoundecanoyl-ACP (ante-iso-C11:0ACP)  (cytoplasm)
   Genes: SCO1814

124. enoyl-[acyl-carrier-protein] reductase (NADPH) (ante-iso-C9:0), EC 1.3.1.10
   NADPH + H+ + trans-ante-isonon-2-enoyl-[acyl-carrier protein] => NADP+ + Ante-isononanoyl-ACP (ante-iso-C9:0ACP)  (cytoplasm)
   Genes: SCO1814

125. enoyl-[acyl-carrier-protein] reductase (NADPH) (ante-iso-C7:0), EC 1.3.1.10
   NADPH + H+ + trans-ante-isohep-2-enoyl-[acyl-carrier protein] => NADP+ + Ante-isoheptanoyl-ACP (ante-iso-C7:0ACP)  (cytoplasm)
   Genes: SCO1814

126. 3-oxoacyl-[acyl-carrier-protein] synthase (iso-C6:0), EC 2.3.1.41
   H+ + Malonyl-[acyl-carrier protein] + Isobutyryl-ACP (iso-C4:0ACP) => CO2 + 3-Oxoisohexanoyl-[acyl-carrier protein] + acyl carrier protein  (cytoplasm)
   Genes: SCO0548 or (SCO2390 or SCO1266)

127. 3-oxoacyl-[acyl-carrier-protein] reductase (iso-C6:0), EC 1.1.1.100
   NADPH + H+ + 3-Oxoisohexanoyl-[acyl-carrier protein] <=> NADP+ + (R)-3-Hydroxyisohexanoyl-[acyl-carrier protein]  (cytoplasm)
   Genes: SCO1815 or SCO1345 or SCO1346 or SCO4501 or SCO1831 or SCO4681 or SCO0330

128. 3-hydroxyacyl-[acyl-carrier-protein] dehydratase (iso-C6:0), EC 4.2.1.58
   (R)-3-Hydroxyisohexanoyl-[acyl-carrier protein] => H2O + trans-isohex-2-enoyl-[acyl-carrier protein]  (cytoplasm)

129. enoyl-[acyl-carrier-protein] reductase (NADH) (iso-C6:0), EC 1.3.1.9
   H+ + NADH + trans-isohex-2-enoyl-[acyl-carrier protein] => NAD+ + Isohexanoyl-ACP (iso-C6:0ACP)  (cytoplasm)
   Genes: SCO1814

130. 3-oxoacyl-[acyl-carrier-protein] synthase (iso-C8:0), EC 2.3.1.41
   H+ + Malonyl-[acyl-carrier protein] + Isohexanoyl-ACP (iso-C6:0ACP) => CO2 + 3-Oxoisooctanoyl-[acyl-carrier protein] + acyl carrier protein  (cytoplasm)
   Genes: SCO0548 or (SCO2390 or SCO1266)

131. 3-oxoacyl-[acyl-carrier-protein] reductase (iso-C8:0), EC 1.1.1.100
   NADPH + H+ + 3-Oxoisooctanoyl-[acyl-carrier protein] <=> NADP+ + (R)-3-Hydroxyisooctanoyl-[acyl-carrier protein]  (cytoplasm)
   Genes: SCO1815 or SCO1345 or SCO1346 or SCO4501 or SCO1831 or SCO4681 or SCO0330

132. 3-hydroxyacyl-[acyl-carrier-protein] dehydratase (iso-C8:0), EC 4.2.1.58
   (R)-3-Hydroxyisooctanoyl-[acyl-carrier protein] => H2O + trans-isooct-2-enoyl-[acyl-carrier protein]  (cytoplasm)

133. enoyl-[acyl-carrier-protein] reductase (NADH) (iso-C8:0), EC 1.3.1.9
   H+ + NADH + trans-isooct-2-enoyl-[acyl-carrier protein] => NAD+ + Isooctanoyl-ACP (iso-C8:0ACP)  (cytoplasm)
   Genes: SCO1814

134. 3-oxoacyl-[acyl-carrier-protein] synthase (iso-C10:0), EC 2.3.1.41
   H+ + Malonyl-[acyl-carrier protein] + Isooctanoyl-ACP (iso-C8:0ACP) => CO2 + 3-Oxoisodecanoyl-[acyl-carrier protein] + acyl carrier protein  (cytoplasm)
   Genes: SCO0548 or (SCO2390 or SCO1266)

135. 3-oxoacyl-[acyl-carrier-protein] reductase (iso-C10:0), EC 1.1.1.100
   NADPH + H+ + 3-Oxoisodecanoyl-[acyl-carrier protein] <=> NADP+ + (R)-3-Hydroxyisodecanoyl-[acyl-carrier protein]  (cytoplasm)
   Genes: SCO1815 or SCO1345 or SCO1346 or SCO4501 or SCO1831 or SCO4681 or SCO0330

136. 3-hydroxyacyl-[acyl-carrier-protein] dehydratase (iso-C10:0), EC 4.2.1.58
   (R)-3-Hydroxyisodecanoyl-[acyl-carrier protein] => H2O + trans-isodec-2-enoyl-[acyl-carrier protein]  (cytoplasm)

137. enoyl-[acyl-carrier-protein] reductase (NADH) (iso-C10:0), EC 1.3.1.9
   H+ + NADH + trans-isodec-2-enoyl-[acyl-carrier protein] => NAD+ + Isodecanoyl-ACP (iso-C10:0ACP)  (cytoplasm)
   Genes: SCO1814

138. 3-oxoacyl-[acyl-carrier-protein] synthase (iso-C12:0), EC 2.3.1.41
   H+ + Malonyl-[acyl-carrier protein] + Isodecanoyl-ACP (iso-C10:0ACP) => CO2 + 3-Oxoisododecanoyl-[acyl-carrier protein] + acyl carrier protein  (cytoplasm)
   Genes: SCO0548 or (SCO2390 or SCO1266)

139. 3-oxoacyl-[acyl-carrier-protein] reductase (iso-C12:0), EC 1.1.1.100
   NADPH + H+ + 3-Oxoisododecanoyl-[acyl-carrier protein] <=> NADP+ + (R)-3-Hydroxyisododecanoyl-[acyl-carrier protein]  (cytoplasm)
   Genes: SCO1815 or SCO1345 or SCO1346 or SCO4501 or SCO1831 or SCO4681 or SCO0330

140. 3-hydroxyacyl-[acyl-carrier-protein] dehydratase (iso-C12:0), EC 4.2.1.58
   (R)-3-Hydroxyisododecanoyl-[acyl-carrier protein] => H2O + trans-isododec-2-enoyl-[acyl-carrier protein]  (cytoplasm)

141. enoyl-[acyl-carrier-protein] reductase (NADH) (iso-C12:0), EC 1.3.1.9
   H+ + NADH + trans-isododec-2-enoyl-[acyl-carrier protein] => NAD+ + Isododecanoyl-ACP (iso-C12:0ACP)  (cytoplasm)
   Genes: SCO1814

142. 3-oxoacyl-[acyl-carrier-protein] synthase (iso-C14:0), EC 2.3.1.41
   H+ + Malonyl-[acyl-carrier protein] + Isododecanoyl-ACP (iso-C12:0ACP) => CO2 + 3-Oxoisotetradecanoyl-[acyl-carrier protein] + acyl carrier protein  (cytoplasm)
   Genes: SCO0548 or (SCO2390 or SCO1266)

143. 3-oxoacyl-[acyl-carrier-protein] reductase (iso-C14:0), EC 1.1.1.100
   NADPH + H+ + 3-Oxoisotetradecanoyl-[acyl-carrier protein] <=> NADP+ + (R)-3-Hydroxyisotetradecanoyl-[acyl-carrier protein]  (cytoplasm)
   Genes: SCO1815 or SCO1345 or SCO1346 or SCO4501 or SCO1831 or SCO4681 or SCO0330

144. 3-hydroxyacyl-[acyl-carrier-protein] dehydratase (iso-C14:0), EC 4.2.1.58
   (R)-3-Hydroxyisotetradecanoyl-[acyl-carrier protein] => H2O + trans-isoetradec-2-enoyl-[acyl-carrier protein]  (cytoplasm)

145. enoyl-[acyl-carrier-protein] reductase (NADH) (iso-C14:0), EC 1.3.1.9
   H+ + NADH + trans-isoetradec-2-enoyl-[acyl-carrier protein] => NAD+ + Isomyristoyl-ACP (iso-C14:0ACP)  (cytoplasm)
   Genes: SCO1814

146. 3-oxoacyl-[acyl-carrier-protein] synthase (iso-C16:0), EC 2.3.1.41
   H+ + Malonyl-[acyl-carrier protein] + Isomyristoyl-ACP (iso-C14:0ACP) => CO2 + 3-Oxoisohexadecanoyl-[acyl-carrier protein] + acyl carrier protein  (cytoplasm)
   Genes: SCO0548 or (SCO2390 or SCO1266)

147. 3-oxoacyl-[acyl-carrier-protein] reductase (iso-C16:0), EC 1.1.1.100
   NADPH + H+ + 3-Oxoisohexadecanoyl-[acyl-carrier protein] <=> NADP+ + R-3-hydroxyisopalmitoyl-[acyl-carrier protein]  (cytoplasm)
   Genes: SCO1815 or SCO1345 or SCO1346 or SCO4501 or SCO1831 or SCO4681 or SCO0330

148. 3-hydroxyacyl-[acyl-carrier-protein] dehydratase (iso-C16:0), EC 4.2.1.58
   R-3-hydroxyisopalmitoyl-[acyl-carrier protein] => H2O + trans-isohexadec-2-enoyl-[acyl-carrier protein]  (cytoplasm)

149. enoyl-[acyl-carrier-protein] reductase (NADH) (iso-C16:0), EC 1.3.1.9
   H+ + NADH + trans-isohexadec-2-enoyl-[acyl-carrier protein] => NAD+ + Isopalmitoyl-ACP (iso-C16:0ACP)  (cytoplasm)
   Genes: SCO1814

150. 3-oxoacyl-[acyl-carrier-protein] synthase (iso-C18:0), EC 2.3.1.41
   H+ + Malonyl-[acyl-carrier protein] + Isopalmitoyl-ACP (iso-C16:0ACP) => CO2 + 3-Oxoisooctadecanoyl-[acyl-carrier protein] + acyl carrier protein  (cytoplasm)
   Genes: SCO0548 or (SCO2390 or SCO1266)

151. 3-oxoacyl-[acyl-carrier-protein] reductase (iso-C18:0), EC 1.1.1.100
   NADPH + H+ + 3-Oxoisooctadecanoyl-[acyl-carrier protein] <=> NADP+ + (R)-3-Hydroxyisooctadecanoyl-[acyl-carrier protein]  (cytoplasm)
   Genes: SCO1815 or SCO1345 or SCO1346 or SCO4501 or SCO1831 or SCO4681 or SCO0330

152. 3-hydroxyacyl-[acyl-carrier-protein] dehydratase (iso-C18:0), EC 4.2.1.58
   (R)-3-Hydroxyisooctadecanoyl-[acyl-carrier protein] => H2O + trans-isooctadec-2-enoyl-[acyl-carrier protein]  (cytoplasm)

153. enoyl-[acyl-carrier-protein] reductase (NADH) (iso-C18:0), EC 1.3.1.9
   H+ + NADH + trans-isooctadec-2-enoyl-[acyl-carrier protein] => NAD+ + Isooctadecanoyl-ACP (iso-C18:0ACP)  (cytoplasm)
   Genes: SCO1814

154. enoyl-[acyl-carrier-protein] reductase (NADPH) (iso-C18:0), EC 1.3.1.10
   NADPH + H+ + trans-isooctadec-2-enoyl-[acyl-carrier protein] => NADP+ + Isooctadecanoyl-ACP (iso-C18:0ACP)  (cytoplasm)
   Genes: SCO1814

155. enoyl-[acyl-carrier-protein] reductase (NADPH) (iso-C16:0), EC 1.3.1.10
   NADPH + H+ + trans-isohexadec-2-enoyl-[acyl-carrier protein] => NADP+ + Isopalmitoyl-ACP (iso-C16:0ACP)  (cytoplasm)
   Genes: SCO1814

156. enoyl-[acyl-carrier-protein] reductase (NADPH) (iso-C14:0), EC 1.3.1.10
   NADPH + H+ + trans-isoetradec-2-enoyl-[acyl-carrier protein] => NADP+ + Isomyristoyl-ACP (iso-C14:0ACP)  (cytoplasm)
   Genes: SCO1814

157. enoyl-[acyl-carrier-protein] reductase (NADPH) (iso-C12:0), EC 1.3.1.10
   NADPH + H+ + trans-isododec-2-enoyl-[acyl-carrier protein] => NADP+ + Isododecanoyl-ACP (iso-C12:0ACP)  (cytoplasm)
   Genes: SCO1814

158. enoyl-[acyl-carrier-protein] reductase (NADPH) (iso-C10:0), EC 1.3.1.10
   NADPH + H+ + trans-isodec-2-enoyl-[acyl-carrier protein] => NADP+ + Isodecanoyl-ACP (iso-C10:0ACP)  (cytoplasm)
   Genes: SCO1814

159. enoyl-[acyl-carrier-protein] reductase (NADPH) (iso-C8:0), EC 1.3.1.10
   NADPH + H+ + trans-isooct-2-enoyl-[acyl-carrier protein] => NADP+ + Isooctanoyl-ACP (iso-C8:0ACP)  (cytoplasm)
   Genes: SCO1814

160. enoyl-[acyl-carrier-protein] reductase (NADPH) (iso-C6:0), EC 1.3.1.10
   NADPH + H+ + trans-isohex-2-enoyl-[acyl-carrier protein] => NADP+ + Isohexanoyl-ACP (iso-C6:0ACP)  (cytoplasm)
   Genes: SCO1814

161. 3-oxoacyl-[acyl-carrier-protein] synthase (iso-C7:0), EC 2.3.1.41
   H+ + Malonyl-[acyl-carrier protein] + Isovaleryl-ACP (iso-C5:0ACP) => CO2 + 3-Oxoisoheptanoyl-[acyl-carrier protein] + acyl carrier protein  (cytoplasm)
   Genes: SCO0548 or (SCO2390 or SCO1266)

162. 3-oxoacyl-[acyl-carrier-protein] reductase (iso-C7:0), EC 1.1.1.100
   NADPH + H+ + 3-Oxoisoheptanoyl-[acyl-carrier protein] <=> NADP+ + (R)-3-Hydroxyisoheptanoyl-[acyl-carrier protein]  (cytoplasm)
   Genes: SCO1815 or SCO1345 or SCO1346 or SCO4501 or SCO1831 or SCO4681 or SCO0330

163. 3-hydroxyacyl-[acyl-carrier-protein] dehydratase (iso-C7:0), EC 4.2.1.58
   (R)-3-Hydroxyisoheptanoyl-[acyl-carrier protein] => H2O + trans-isohep-2-enoyl-[acyl-carrier protein]  (cytoplasm)

164. enoyl-[acyl-carrier-protein] reductase (NADH) (iso-C7:0), EC 1.3.1.9
   H+ + NADH + trans-isohep-2-enoyl-[acyl-carrier protein] => NAD+ + Isoheptanoyl-ACP (iso-C7:0ACP)  (cytoplasm)
   Genes: SCO1814

165. 3-oxoacyl-[acyl-carrier-protein] synthase (iso-C9:0), EC 2.3.1.41
   H+ + Malonyl-[acyl-carrier protein] + Isoheptanoyl-ACP (iso-C7:0ACP) => CO2 + 3-Oxoisononanoyl-[acyl-carrier protein] + acyl carrier protein  (cytoplasm)
   Genes: SCO0548 or (SCO2390 or SCO1266)

166. 3-oxoacyl-[acyl-carrier-protein] reductase (iso-C9:0), EC 1.1.1.100
   NADPH + H+ + 3-Oxoisononanoyl-[acyl-carrier protein] <=> NADP+ + (R)-3-Hydroxyisononanoyl-[acyl-carrier protein]  (cytoplasm)
   Genes: SCO1815 or SCO1345 or SCO1346 or SCO4501 or SCO1831 or SCO4681 or SCO0330

167. 3-hydroxyacyl-[acyl-carrier-protein] dehydratase (iso-C9:0), EC 4.2.1.58
   (R)-3-Hydroxyisononanoyl-[acyl-carrier protein] => H2O + trans-isonon-2-enoyl-[acyl-carrier protein]  (cytoplasm)

168. enoyl-[acyl-carrier-protein] reductase (NADH) (iso-C9:0), EC 1.3.1.9
   H+ + NADH + trans-isonon-2-enoyl-[acyl-carrier protein] => NAD+ + Isononanoyl-ACP (iso-C9:0ACP)  (cytoplasm)
   Genes: SCO1814

169. 3-oxoacyl-[acyl-carrier-protein] synthase (iso-C11:0), EC 2.3.1.41
   H+ + Malonyl-[acyl-carrier protein] + Isononanoyl-ACP (iso-C9:0ACP) => CO2 + 3-Oxoisoundecanoyl-[acyl-carrier protein] + acyl carrier protein  (cytoplasm)
   Genes: SCO0548 or (SCO2390 or SCO1266)

170. 3-oxoacyl-[acyl-carrier-protein] reductase (iso-C11:0), EC 1.1.1.100
   NADPH + H+ + 3-Oxoisoundecanoyl-[acyl-carrier protein] <=> NADP+ + (R)-3-Hydroxyisoundecanoyl-[acyl-carrier protein]  (cytoplasm)
   Genes: SCO1815 or SCO1345 or SCO1346 or SCO4501 or SCO1831 or SCO4681 or SCO0330

171. 3-hydroxyacyl-[acyl-carrier-protein] dehydratase (iso-C11:0), EC 4.2.1.58
   (R)-3-Hydroxyisoundecanoyl-[acyl-carrier protein] => H2O + trans-isoundec-2-enoyl-[acyl-carrier protein]  (cytoplasm)

172. enoyl-[acyl-carrier-protein] reductase (NADH) (iso-C11:0), EC 1.3.1.9
   H+ + NADH + trans-isoundec-2-enoyl-[acyl-carrier protein] => NAD+ + Isoundecanoyl-ACP (iso-C11:0ACP)  (cytoplasm)
   Genes: SCO1814

173. 3-oxoacyl-[acyl-carrier-protein] synthase (iso-C13:0), EC 2.3.1.41
   H+ + Malonyl-[acyl-carrier protein] + Isoundecanoyl-ACP (iso-C11:0ACP) => CO2 + 3-Oxoisotridecanoyl-[acyl-carrier protein] + acyl carrier protein  (cytoplasm)
   Genes: SCO0548 or (SCO2390 or SCO1266)

174. 3-oxoacyl-[acyl-carrier-protein] reductase (iso-C13:0), EC 1.1.1.100
   NADPH + H+ + 3-Oxoisotridecanoyl-[acyl-carrier protein] <=> NADP+ + (R)-3-Hydroxyisotridecanoyl-[acyl-carrier protein]  (cytoplasm)
   Genes: SCO1815 or SCO1345 or SCO1346 or SCO4501 or SCO1831 or SCO4681 or SCO0330

175. 3-hydroxyacyl-[acyl-carrier-protein] dehydratase (iso-C13:0), EC 4.2.1.58
   (R)-3-Hydroxyisotridecanoyl-[acyl-carrier protein] => H2O + trans-isotridec-2-enoyl-[acyl-carrier protein]  (cytoplasm)

176. enoyl-[acyl-carrier-protein] reductase (NADH) (iso-C13:0), EC 1.3.1.9
   H+ + NADH + trans-isotridec-2-enoyl-[acyl-carrier protein] => NAD+ + Isotridecanoyl-ACP (iso-C13:0ACP)  (cytoplasm)
   Genes: SCO1814

177. 3-oxoacyl-[acyl-carrier-protein] synthase (iso-C15:0), EC 2.3.1.41
   H+ + Malonyl-[acyl-carrier protein] + Isotridecanoyl-ACP (iso-C13:0ACP) => CO2 + 3-Oxoisopentadecanoyl-[acyl-carrier protein] + acyl carrier protein  (cytoplasm)
   Genes: SCO0548 or (SCO2390 or SCO1266)

178. 3-oxoacyl-[acyl-carrier-protein] reductase (iso-C15:0), EC 1.1.1.100
   NADPH + H+ + 3-Oxoisopentadecanoyl-[acyl-carrier protein] <=> NADP+ + (R)-3-Hydroxyisopentadecanoyl-[acyl-carrier protein]  (cytoplasm)
   Genes: SCO1815 or SCO1345 or SCO1346 or SCO4501 or SCO1831 or SCO4681 or SCO0330

179. 3-hydroxyacyl-[acyl-carrier-protein] dehydratase (iso-C15:0), EC 4.2.1.58
   (R)-3-Hydroxyisopentadecanoyl-[acyl-carrier protein] => H2O + trans-isopentadec-2-enoyl-[acyl-carrier protein]  (cytoplasm)

180. enoyl-[acyl-carrier-protein] reductase (NADH) (iso-C15:0), EC 1.3.1.9
   H+ + NADH + trans-isopentadec-2-enoyl-[acyl-carrier protein] => NAD+ + Isopentadecanoyl-ACP (iso-C15:0ACP)  (cytoplasm)
   Genes: SCO1814

181. 3-oxoacyl-[acyl-carrier-protein] synthase (iso-C17:0), EC 2.3.1.41
   H+ + Malonyl-[acyl-carrier protein] + Isopentadecanoyl-ACP (iso-C15:0ACP) => CO2 + 3-Oxoisoheptadecanoyl-[acyl-carrier protein] + acyl carrier protein  (cytoplasm)
   Genes: SCO0548 or (SCO2390 or SCO1266)

182. 3-oxoacyl-[acyl-carrier-protein] reductase (iso-C17:0), EC 1.1.1.100
   NADPH + H+ + 3-Oxoisoheptadecanoyl-[acyl-carrier protein] <=> NADP+ + (R)-3-Hydroxyisoheptadecanoyl-[acyl-carrier protein]  (cytoplasm)
   Genes: SCO1815 or SCO1345 or SCO1346 or SCO4501 or SCO1831 or SCO4681 or SCO0330

183. 3-hydroxyacyl-[acyl-carrier-protein] dehydratase (iso-C17:0), EC 4.2.1.58
   (R)-3-Hydroxyisoheptadecanoyl-[acyl-carrier protein] => H2O + trans-isoheptadec-2-enoyl-[acyl-carrier protein]  (cytoplasm)

184. enoyl-[acyl-carrier-protein] reductase (NADH) (iso-C17:0), EC 1.3.1.9
   H+ + NADH + trans-isoheptadec-2-enoyl-[acyl-carrier protein] => NAD+ + Isoheptadecanoyl-ACP (iso-C17:0ACP)  (cytoplasm)
   Genes: SCO1814

185. enoyl-[acyl-carrier-protein] reductase (NADPH) (iso-C17:0), EC 1.3.1.10
   NADPH + H+ + trans-isoheptadec-2-enoyl-[acyl-carrier protein] => NADP+ + Isoheptadecanoyl-ACP (iso-C17:0ACP)  (cytoplasm)
   Genes: SCO1814

186. enoyl-[acyl-carrier-protein] reductase (NADPH) (iso-C15:0), EC 1.3.1.10
   NADPH + H+ + trans-isopentadec-2-enoyl-[acyl-carrier protein] => NADP+ + Isopentadecanoyl-ACP (iso-C15:0ACP)  (cytoplasm)
   Genes: SCO1814

187. enoyl-[acyl-carrier-protein] reductase (NADPH) (iso-C13:0), EC 1.3.1.10
   NADPH + H+ + trans-isotridec-2-enoyl-[acyl-carrier protein] => NADP+ + Isotridecanoyl-ACP (iso-C13:0ACP)  (cytoplasm)
   Genes: SCO1814

188. enoyl-[acyl-carrier-protein] reductase (NADPH) (iso-C11:0), EC 1.3.1.10
   NADPH + H+ + trans-isoundec-2-enoyl-[acyl-carrier protein] => NADP+ + Isoundecanoyl-ACP (iso-C11:0ACP)  (cytoplasm)
   Genes: SCO1814

189. enoyl-[acyl-carrier-protein] reductase (NADPH) (iso-C9:0), EC 1.3.1.10
   NADPH + H+ + trans-isonon-2-enoyl-[acyl-carrier protein] => NADP+ + Isononanoyl-ACP (iso-C9:0ACP)  (cytoplasm)
   Genes: SCO1814

190. enoyl-[acyl-carrier-protein] reductase (NADPH) (iso-C7:0), EC 1.3.1.10
   NADPH + H+ + trans-isohep-2-enoyl-[acyl-carrier protein] => NADP+ + Isoheptanoyl-ACP (iso-C7:0ACP)  (cytoplasm)
   Genes: SCO1814

191. Ethanolamine ammonia-lyase, EC 4.3.1.7
   Ethanolamine => Ammonium + Acetaldehyde  (cytoplasm)

192. glucosamine-1-phosphate N-acetyltransferase, EC 2.3.1.157
   Acetyl-CoA + D-Glucosamine 1-phosphate => CoA + H+ + N-Acetyl-D-glucosamine 1-phosphate  (cytoplasm)
   Genes: SCO3122

193. UDP-N-acetylglucosamine diphosphorylase, EC 2.7.7.23
   H+ + N-Acetyl-D-glucosamine 1-phosphate + UTP => Diphosphate + UDP-N-acetyl-D-glucosamine  (cytoplasm)
   Genes: SCO3122

194. UDP-N-acetylglucosamine 2-epimerase, EC 5.1.3.14
   UDP-N-acetyl-D-glucosamine <=> UDP-N-acetyl-D-mannosamine  (cytoplasm)

195. UDP-N-acetyl-D-mannosamine oxidoreductase, EC 1.1.1.336
   H2O + 2 NAD+ + UDP-N-acetyl-D-mannosamine => 3 H+ + 2 NADH + UDP-N-acetyl-D-mannosaminouronate  (cytoplasm)
   Genes: SCO4773 or SCO5050

196. UDP-N-acetylglucosamine 1-carboxyvinyltransferase, EC 2.5.1.7
   Phosphoenolpyruvate + UDP-N-acetyl-D-glucosamine => Phosphate + UDP-N-acetyl-3-O-(1-carboxyvinyl)-D-glucosamine  (cytoplasm)
   Genes: SCO2949 or SCO5998

197. UDP-N-acetylenolpyruvoylglucosamine reductase, EC 1.1.1.158
   NADPH + H+ + UDP-N-acetyl-3-O-(1-carboxyvinyl)-D-glucosamine => NADP+ + UDP-N-acetylmuramate  (cytoplasm)
   Genes: SCO4643

198. UDP-N-acetylmuramoyl-L-alanine synthetase, EC 6.3.2.8
   L-Alanine + ATP + UDP-N-acetylmuramate => H+ + ADP + Phosphate + UDP-N-acetylmuramoyl-L-alanine  (cytoplasm)
   Genes: SCO6060

199. UDP-N-acetylmuramoyl-L-alanyl-D-glutamate synthetase, EC 6.3.2.9
   ATP + D-Glutamate + UDP-N-acetylmuramoyl-L-alanine => H+ + ADP + Phosphate + UDP-N-acetylmuramoyl-L-alanyl-D-glutamate  (cytoplasm)
   Genes: SCO2086

200. UDP-N-acetylmuramoyl-L-alanyl-D-glutamyl-meso-2,6-diaminopimelate synthetase, EC 6.3.2.13
   ATP + meso-2,6-Diaminoheptanedioate + UDP-N-acetylmuramoyl-L-alanyl-D-glutamate => H+ + ADP + Phosphate + UDP-N-acetylmuramoyl-L-alanyl-D-gamma-glutamyl-meso-2,6-diaminopimelate  (cytoplasm)
   Genes: SCO2089

201. UDP-N-acetylmuramoyl-L-alanyl-D-glutamyl-meso-2,6-diaminopimeloyl-D-alanyl-D-alanine synthetase, EC 6.3.2.15
   ATP + D-Alanyl-D-alanine + UDP-N-acetylmuramoyl-L-alanyl-D-gamma-glutamyl-meso-2,6-diaminopimelate => H+ + ADP + Phosphate + UDP-N-acetylmuramoyl-L-alanyl-D-glutamyl-meso-2,6-diaminopimeloyl-D-alanyl-D-alanine  (cytoplasm)
   Genes: SCO2088

202. phospho-N-acetylmuramoyl-pentapeptide-transferase (meso-2,6-diaminopimelate), EC 2.7.8.13
   Undecaprenyl phosphate + UDP-N-acetylmuramoyl-L-alanyl-D-glutamyl-meso-2,6-diaminopimeloyl-D-alanyl-D-alanine => Undecaprenyl-diphospho-N-acetylmuramoyl-L-alanyl-D-glutamyl-meso-2,6-diaminopimeloyl-D-alanyl-D-alanine + UMP  (cytoplasm)
   Genes: SCO2087

203. UDP-N-acetylglucosamine-N-acetylmuramyl-(pentapeptide)pyrophosphoryl-undecaprenol N-acetylglucosamine transferase, EC 2.4.1.227
   Undecaprenyl-diphospho-N-acetylmuramoyl-L-alanyl-D-glutamyl-meso-2,6-diaminopimeloyl-D-alanyl-D-alanine + UDP-N-acetyl-D-glucosamine => H+ + UDP + Undecaprenyl-diphospho-N-acetylmuramoyl-(N-acetylglucosamine)-L-ala-D-glu-meso-2,6-diaminopimeloyl-D-ala-D-ala  (cytoplasm)
   Genes: SCO2084

204. UTP-glucose-1-phosphate uridylyltransferase (irreversible), EC 2.7.7.9
   H+ + D-Glucose 1-phosphate + UTP => Diphosphate + UDPglucose  (cytoplasm)
   Genes: SCO3182

205. UDPglucose 6-dehydrogenase, EC 1.1.1.22
   H2O + 2 NAD+ + UDPglucose => 3 H+ + 2 NADH + UDP-D-glucuronate  (cytoplasm)
   Genes: SCO3052

206. glutamine-fructose-6-phosphate transaminase, EC 2.6.1.16
   L-Glutamine + D-Fructose 6-phosphate => L-Glutamate + D-Glucosamine 6-phosphate  (cytoplasm)
   Genes: SCO2789 or SCO4740

207. phosphoglucosamine mutase, EC 5.4.2.10
   D-Glucosamine 1-phosphate <=> D-Glucosamine 6-phosphate  (cytoplasm)
   Genes: SCO4736

208. glutamate racemase, EC 5.1.1.3
   D-Glutamate <=> L-Glutamate  (cytoplasm)
   Genes: SCO1018

209. myo-inositol 1-phosphatase, EC 3.1.3.25
   H2O + 1D-myo-Inositol 1-phosphate => myo-Inositol + Phosphate  (cytoplasm)
   Genes: SCO5860

210. dTDPglucose 4,6-dehydratase, EC 4.2.1.46
   dTDPglucose => H2O + dTDP-4-dehydro-6-deoxy-D-glucose  (cytoplasm)
   Genes: SCO0749 or SCO6179

211. dTDP-4-dehydrorhamnose 3,5-epimerase, EC 5.1.3.13
   dTDP-4-dehydro-6-deoxy-D-glucose => dTDP-4-dehydro-6-deoxy-L-mannose  (cytoplasm)
   Genes: SCO0400

212. dTDP-4-dehydrorhamnose reductase, EC 1.1.1.133
   NADPH + H+ + dTDP-4-dehydro-6-deoxy-L-mannose => NADP+ + dTDP-L-rhamnose  (cytoplasm)
   Genes: SCO7194

213. undecaprenyl-diphosphatase, EC 3.6.1.27
   H2O + Undecaprenyl diphosphate => H+ + Phosphate + Undecaprenyl phosphate  (cytoplasm)
   Genes: SCO1326 or SCO7047

214. D-alanine-D-alanine ligase, EC 6.3.2.4
   2 D-Alanine + ATP => H+ + ADP + Phosphate + D-Alanyl-D-alanine  (cytoplasm)
   Genes: SCO5560

215. D-alanine-D-alanine dipeptidase, EC 3.4.17.14
   H2O + D-Alanyl-D-alanine => 2 D-Alanine  (cytoplasm)
   Genes: SCO3596

216. D-alanine-D-lactate ligase, EC 6.3.2.4
   D-Alanine + ATP + D-Lactate => H+ + ADP + Phosphate + D-Alanyl-D-lactate  (cytoplasm)
   Genes: SCO3595

217. fatty-acid-CoA thioesterase (decanoate), EC 3.1.2.2
   H2O + Decanoyl-CoA (n-C10:0CoA) => CoA + H+ + Decanoate (n-C10:0)  (cytoplasm)
   Genes: SCO1153 or SCO2773

218. fatty-acid-CoA ligase (decanoate), EC 6.2.1.3
   CoA + ATP + Decanoate (n-C10:0) => AMP + Diphosphate + Decanoyl-CoA (n-C10:0CoA)  (cytoplasm)
   Genes: SCO6196 or SCO6195 or SCO2131 or SCO2444 or SCO2561 or SCO2720 or SCO3436 or SCO4006 or SCO5983 or SCO6552 or SCO6968 or SCO7244

219. fatty-acid-CoA thioesterase (dodecanoate), EC 3.1.2.2
   H2O + Dodecanoyl-CoA (n-C12:0CoA) => CoA + H+ + Dodecanoate (n-C12:0)  (cytoplasm)
   Genes: SCO1153 or SCO2773

220. fatty-acid-CoA ligase (dodecanoate), EC 6.2.1.3
   CoA + ATP + Dodecanoate (n-C12:0) => AMP + Diphosphate + Dodecanoyl-CoA (n-C12:0CoA)  (cytoplasm)
   Genes: SCO6196 or SCO6195 or SCO2131 or SCO2444 or SCO2561 or SCO2720 or SCO3436 or SCO4006 or SCO5983 or SCO6552 or SCO6968 or SCO7244

221. fatty-acid-CoA thioesterase (tetradecanoate), EC 3.1.2.2
   H2O + Tetradecanoyl-CoA (n-C14:0CoA) => CoA + H+ + tetradecanoate (n-C14:0)  (cytoplasm)
   Genes: SCO1153 or SCO2773

222. fatty-acid-CoA ligase (tetradecanoate), EC 6.2.1.3
   CoA + ATP + tetradecanoate (n-C14:0) => AMP + Diphosphate + Tetradecanoyl-CoA (n-C14:0CoA)  (cytoplasm)
   Genes: SCO6196 or SCO6195 or SCO2131 or SCO2444 or SCO2561 or SCO2720 or SCO3436 or SCO4006 or SCO5983 or SCO6552 or SCO6968 or SCO7244

223. fatty-acid-CoA thioesterase (tetradecenoate)
   H2O + Tetradecenoyl-CoA (n-C14:1CoA) => CoA + H+ + tetradecenoate (n-C14:1)  (cytoplasm)
   Genes: SCO1153 or SCO2773

224. fatty-acid-CoA ligase (tetradecenoate), EC 6.2.1.3
   CoA + ATP + tetradecenoate (n-C14:1) => AMP + Diphosphate + Tetradecenoyl-CoA (n-C14:1CoA)  (cytoplasm)
   Genes: SCO6196 or SCO6195 or SCO2131 or SCO2444 or SCO2561 or SCO2720 or SCO3436 or SCO4006 or SCO5983 or SCO6552 or SCO6968 or SCO7244

225. fatty-acid-CoA thioesterase (hexadecanoate), EC 3.1.2.2, 3.1.2.22
   H2O + Palmitoyl-CoA (n-C16:0CoA) => CoA + H+ + Hexadecanoate (n-C16:0)  (cytoplasm)
   Genes: SCO1153 or SCO2773

226. fatty-acid-CoA ligase (hexadecanoate), EC 6.2.1.3
   CoA + ATP + Hexadecanoate (n-C16:0) => AMP + Diphosphate + Palmitoyl-CoA (n-C16:0CoA)  (cytoplasm)
   Genes: SCO6196 or SCO6195 or SCO2131 or SCO2444 or SCO2561 or SCO2720 or SCO3436 or SCO4006 or SCO5983 or SCO6552 or SCO6968 or SCO7244

227. fatty-acid-CoA thioesterase (hexadecenoate)
   H2O + Hexadecenoyl-CoA (n-C16:1CoA) => CoA + H+ + Hexadecenoate (n-C16:1)  (cytoplasm)
   Genes: SCO1153 or SCO2773

228. fatty-acid-CoA ligase (hexadecenoate), EC 6.2.1.3
   CoA + ATP + Hexadecenoate (n-C16:1) => AMP + Diphosphate + Hexadecenoyl-CoA (n-C16:1CoA)  (cytoplasm)
   Genes: SCO6196 or SCO6195 or SCO2131 or SCO2444 or SCO2561 or SCO2720 or SCO3436 or SCO4006 or SCO5983 or SCO6552 or SCO6968 or SCO7244

229. fatty-acid-CoA thioesterase (octadecanoate), EC 3.1.2.2
   H2O + Stearoyl-CoA (n-C18:0CoA) => CoA + H+ + octadecanoate (n-C18:0)  (cytoplasm)
   Genes: SCO1153 or SCO2773

230. fatty-acid-CoA ligase (octadecanoate), EC 6.2.1.3
   CoA + ATP + octadecanoate (n-C18:0) => AMP + Diphosphate + Stearoyl-CoA (n-C18:0CoA)  (cytoplasm)
   Genes: SCO6196 or SCO6195 or SCO2131 or SCO2444 or SCO2561 or SCO2720 or SCO3436 or SCO4006 or SCO5983 or SCO6552 or SCO6968 or SCO7244

231. fatty-acid-CoA thioesterase (octadecenoate)
   H2O + Octadecenoyl-CoA (n-C18:1CoA) => CoA + H+ + octadecenoate (n-C18:1)  (cytoplasm)
   Genes: SCO1153 or SCO2773

232. fatty-acid-CoA ligase (octadecenoate), EC 6.2.1.3
   CoA + ATP + octadecenoate (n-C18:1) => AMP + Diphosphate + Octadecenoyl-CoA (n-C18:1CoA)  (cytoplasm)
   Genes: SCO6196 or SCO6195 or SCO2131 or SCO2444 or SCO2561 or SCO2720 or SCO3436 or SCO4006 or SCO5983 or SCO6552 or SCO6968 or SCO7244

233. fatty-acid-CoA thioesterase (hexanoate)
   H2O + Hexanoyl-CoA (n-C6:0CoA) => CoA + H+ + Hexanoate (n-C6:0)  (cytoplasm)
   Genes: SCO1153 or SCO2773

234. fatty-acid-CoA ligase (hexanoate), EC 6.2.1.3
   CoA + ATP + Hexanoate (n-C6:0) => AMP + Diphosphate + Hexanoyl-CoA (n-C6:0CoA)  (cytoplasm)
   Genes: SCO6196 or SCO6195 or SCO2131 or SCO2444 or SCO2561 or SCO2720 or SCO3436 or SCO4006 or SCO5983 or SCO6552 or SCO6968 or SCO7244

235. fatty-acid-CoA thioesterase (octanoate)
   H2O + Octanoyl-CoA (n-C8:0CoA) => CoA + H+ + octanoate (n-C8:0)  (cytoplasm)
   Genes: SCO1153 or SCO2773

236. fatty-acid-CoA ligase (octanoate), EC 6.2.1.3
   CoA + ATP + octanoate (n-C8:0) => AMP + Diphosphate + Octanoyl-CoA (n-C8:0CoA)  (cytoplasm)
   Genes: SCO6196 or SCO6195 or SCO2131 or SCO2444 or SCO2561 or SCO2720 or SCO3436 or SCO4006 or SCO5983 or SCO6552 or SCO6968 or SCO7244

237. GDP-mannose phyrophosphatase, EC 3.6.1.-, 3.6.1.21
   H2O + GDP-D-mannose => 2 H+ + D-Mannose 1-phosphate + GMP  (cytoplasm)
   Genes: SCO0280

238. mannose-1-phosphate guanylyltransferase, EC 2.7.7.13
   H+ + D-Mannose 1-phosphate + GTP => Diphosphate + GDP-D-mannose  (cytoplasm)
   Genes: SCO1388 or SCO3039

Subsystem: Cell Envelope Biosynthesis